Transport in an organism or community that the file does not name (part 24 of 110)
Subsystem of modelKMX_EST (edkerk/pcSecYeastSpecies), a genome-scale metabolic model of an organism or community that the file does not name. It holds 21473 reactions and 269 genes.
The model file names no subsystems; reactions are grouped by the subsystem or pathway that their identifiers have in BiGG, VMH, KEGG or MetaCyc, so a group may be only a fragment of its pathway.

3074. active diffusion: L-threonine [c]=>[e] (r_1268_3)
   ATP [cytoplasm] + H2O [cytoplasm] + L-threonine [cytoplasm] → H+ [cytoplasm] + ADP [cytoplasm] + phosphate [cytoplasm] + L-threonine [extracellular]
   Genes: KLMA_40244

3075. active diffusion: L-threonine [e]=>[c] (r_1269_4)
   ATP [cytoplasm] + H2O [cytoplasm] + L-threonine [extracellular] → H+ [cytoplasm] + ADP [cytoplasm] + phosphate [cytoplasm] + L-threonine [cytoplasm]
   Genes: KLMA_10653

3076. active diffusion: L-threonine [c]=>[e] (r_1268_4)
   ATP [cytoplasm] + H2O [cytoplasm] + L-threonine [cytoplasm] → H+ [cytoplasm] + ADP [cytoplasm] + phosphate [cytoplasm] + L-threonine [extracellular]
   Genes: KLMA_40245

3077. symport: H+, L-threonine [e]=>[c] (r_1376_1)
   H+ [extracellular] + L-threonine [extracellular] → H+ [cytoplasm] + L-threonine [cytoplasm]
   Genes: KLMA_50040

3078. active diffusion: L-threonine [c]=>[e] (r_1268_5)
   ATP [cytoplasm] + H2O [cytoplasm] + L-threonine [cytoplasm] → H+ [cytoplasm] + ADP [cytoplasm] + phosphate [cytoplasm] + L-threonine [extracellular]
   Genes: KLMA_10653

3079. symport: H+, L-threonine [e]=>[c] (r_1376_10)
   H+ [extracellular] + L-threonine [extracellular] → H+ [cytoplasm] + L-threonine [cytoplasm]
   Genes: KLMA_20833

3080. antiport: H+ vs L-threonine [c]<=>[m] (r_1471_10_fwd)
   H+ [mitochondrion] + L-threonine [cytoplasm] → H+ [cytoplasm] + L-threonine [mitochondrion]
   Genes: KLMA_30001

3081. antiport: H+ vs L-threonine [c]<=>[m] (r_1471_10_rvs)
   H+ [cytoplasm] + L-threonine [mitochondrion] → H+ [mitochondrion] + L-threonine [cytoplasm]
   Genes: KLMA_30001

3082. antiport: H+ vs L-threonine [c]<=>[m] (r_1471_11_fwd)
   H+ [mitochondrion] + L-threonine [cytoplasm] → H+ [cytoplasm] + L-threonine [mitochondrion]
   Genes: KLMA_50001

3083. antiport: H+ vs L-threonine [c]<=>[m] (r_1471_11_rvs)
   H+ [cytoplasm] + L-threonine [mitochondrion] → H+ [mitochondrion] + L-threonine [cytoplasm]
   Genes: KLMA_50001

3084. antiport: H+ vs L-threonine [c]<=>[m] (r_1471_12_fwd)
   H+ [mitochondrion] + L-threonine [cytoplasm] → H+ [cytoplasm] + L-threonine [mitochondrion]
   Genes: KLMA_50327

3085. antiport: H+ vs L-threonine [c]<=>[m] (r_1471_12_rvs)
   H+ [cytoplasm] + L-threonine [mitochondrion] → H+ [mitochondrion] + L-threonine [cytoplasm]
   Genes: KLMA_50327

3086. antiport: H+ vs L-threonine [c]<=>[m] (r_1471_13_fwd)
   H+ [mitochondrion] + L-threonine [cytoplasm] → H+ [cytoplasm] + L-threonine [mitochondrion]
   Genes: KLMA_60558

3087. antiport: H+ vs L-threonine [c]<=>[m] (r_1471_13_rvs)
   H+ [cytoplasm] + L-threonine [mitochondrion] → H+ [mitochondrion] + L-threonine [cytoplasm]
   Genes: KLMA_60558

3088. antiport: H+ vs L-threonine [c]<=>[m] (r_1471_14_fwd)
   H+ [mitochondrion] + L-threonine [cytoplasm] → H+ [cytoplasm] + L-threonine [mitochondrion]
   Genes: KLMA_70001

3089. antiport: H+ vs L-threonine [c]<=>[m] (r_1471_14_rvs)
   H+ [cytoplasm] + L-threonine [mitochondrion] → H+ [mitochondrion] + L-threonine [cytoplasm]
   Genes: KLMA_70001

3090. antiport: H+ vs L-threonine [c]<=>[m] (r_1471_15_fwd)
   H+ [mitochondrion] + L-threonine [cytoplasm] → H+ [cytoplasm] + L-threonine [mitochondrion]
   Genes: KLMA_20366

3091. antiport: H+ vs L-threonine [c]<=>[m] (r_1471_15_rvs)
   H+ [cytoplasm] + L-threonine [mitochondrion] → H+ [mitochondrion] + L-threonine [cytoplasm]
   Genes: KLMA_20366

3092. antiport: H+ vs L-threonine [c]<=>[m] (r_1471_16_fwd)
   H+ [mitochondrion] + L-threonine [cytoplasm] → H+ [cytoplasm] + L-threonine [mitochondrion]
   Genes: KLMA_30073

3093. antiport: H+ vs L-threonine [c]<=>[m] (r_1471_16_rvs)
   H+ [cytoplasm] + L-threonine [mitochondrion] → H+ [mitochondrion] + L-threonine [cytoplasm]
   Genes: KLMA_30073

3094. antiport: H+ vs L-threonine [c]<=>[m] (r_1471_17_fwd)
   H+ [mitochondrion] + L-threonine [cytoplasm] → H+ [cytoplasm] + L-threonine [mitochondrion]
   Genes: KLMA_80416

3095. antiport: H+ vs L-threonine [c]<=>[m] (r_1471_17_rvs)
   H+ [cytoplasm] + L-threonine [mitochondrion] → H+ [mitochondrion] + L-threonine [cytoplasm]
   Genes: KLMA_80416

3096. antiport: H+ vs L-threonine [c]<=>[m] (r_1471_18_fwd)
   H+ [mitochondrion] + L-threonine [cytoplasm] → H+ [cytoplasm] + L-threonine [mitochondrion]
   Genes: KLMA_50233

3097. antiport: H+ vs L-threonine [c]<=>[m] (r_1471_18_rvs)
   H+ [cytoplasm] + L-threonine [mitochondrion] → H+ [mitochondrion] + L-threonine [cytoplasm]
   Genes: KLMA_50233

3098. antiport: H+ vs L-threonine [c]<=>[m] (r_1471_19_fwd)
   H+ [mitochondrion] + L-threonine [cytoplasm] → H+ [cytoplasm] + L-threonine [mitochondrion]
   Genes: KLMA_30276

3099. antiport: H+ vs L-threonine [c]<=>[m] (r_1471_19_rvs)
   H+ [cytoplasm] + L-threonine [mitochondrion] → H+ [mitochondrion] + L-threonine [cytoplasm]
   Genes: KLMA_30276

3100. antiport: H+ vs L-threonine [c]<=>[m] (r_1471_1_fwd)
   H+ [mitochondrion] + L-threonine [cytoplasm] → H+ [cytoplasm] + L-threonine [mitochondrion]
   Genes: KLMA_80174

3101. antiport: H+ vs L-threonine [c]<=>[m] (r_1471_1_rvs)
   H+ [cytoplasm] + L-threonine [mitochondrion] → H+ [mitochondrion] + L-threonine [cytoplasm]
   Genes: KLMA_80174

3102. antiport: H+ vs L-threonine [c]<=>[m] (r_1471_20_fwd)
   H+ [mitochondrion] + L-threonine [cytoplasm] → H+ [cytoplasm] + L-threonine [mitochondrion]
   Genes: KLMA_40096

3103. antiport: H+ vs L-threonine [c]<=>[m] (r_1471_20_rvs)
   H+ [cytoplasm] + L-threonine [mitochondrion] → H+ [mitochondrion] + L-threonine [cytoplasm]
   Genes: KLMA_40096

3104. antiport: H+ vs L-threonine [c]<=>[m] (r_1471_21_fwd)
   H+ [mitochondrion] + L-threonine [cytoplasm] → H+ [cytoplasm] + L-threonine [mitochondrion]
   Genes: KLMA_20544

3105. antiport: H+ vs L-threonine [c]<=>[m] (r_1471_21_rvs)
   H+ [cytoplasm] + L-threonine [mitochondrion] → H+ [mitochondrion] + L-threonine [cytoplasm]
   Genes: KLMA_20544

3106. antiport: H+ vs L-threonine [c]<=>[m] (r_1471_22_fwd)
   H+ [mitochondrion] + L-threonine [cytoplasm] → H+ [cytoplasm] + L-threonine [mitochondrion]
   Genes: KLMA_20151

3107. antiport: H+ vs L-threonine [c]<=>[m] (r_1471_22_rvs)
   H+ [cytoplasm] + L-threonine [mitochondrion] → H+ [mitochondrion] + L-threonine [cytoplasm]
   Genes: KLMA_20151

3108. antiport: H+ vs L-threonine [c]<=>[m] (r_1471_23_fwd)
   H+ [mitochondrion] + L-threonine [cytoplasm] → H+ [cytoplasm] + L-threonine [mitochondrion]
   Genes: KLMA_40084

3109. antiport: H+ vs L-threonine [c]<=>[m] (r_1471_23_rvs)
   H+ [cytoplasm] + L-threonine [mitochondrion] → H+ [mitochondrion] + L-threonine [cytoplasm]
   Genes: KLMA_40084

3110. antiport: H+ vs L-threonine [c]<=>[m] (r_1471_24_fwd)
   H+ [mitochondrion] + L-threonine [cytoplasm] → H+ [cytoplasm] + L-threonine [mitochondrion]
   Genes: KLMA_50139

3111. antiport: H+ vs L-threonine [c]<=>[m] (r_1471_24_rvs)
   H+ [cytoplasm] + L-threonine [mitochondrion] → H+ [mitochondrion] + L-threonine [cytoplasm]
   Genes: KLMA_50139

3112. antiport: H+ vs L-threonine [c]<=>[m] (r_1471_2_fwd)
   H+ [mitochondrion] + L-threonine [cytoplasm] → H+ [cytoplasm] + L-threonine [mitochondrion]
   Genes: KLMA_10519

3113. antiport: H+ vs L-threonine [c]<=>[m] (r_1471_2_rvs)
   H+ [cytoplasm] + L-threonine [mitochondrion] → H+ [mitochondrion] + L-threonine [cytoplasm]
   Genes: KLMA_10519

3114. antiport: H+ vs L-threonine [c]<=>[m] (r_1471_3_fwd)
   H+ [mitochondrion] + L-threonine [cytoplasm] → H+ [cytoplasm] + L-threonine [mitochondrion]
   Genes: KLMA_10008

3115. antiport: H+ vs L-threonine [c]<=>[m] (r_1471_3_rvs)
   H+ [cytoplasm] + L-threonine [mitochondrion] → H+ [mitochondrion] + L-threonine [cytoplasm]
   Genes: KLMA_10008

3116. antiport: H+ vs L-threonine [c]<=>[m] (r_1471_4_fwd)
   H+ [mitochondrion] + L-threonine [cytoplasm] → H+ [cytoplasm] + L-threonine [mitochondrion]
   Genes: KLMA_10010

3117. antiport: H+ vs L-threonine [c]<=>[m] (r_1471_4_rvs)
   H+ [cytoplasm] + L-threonine [mitochondrion] → H+ [mitochondrion] + L-threonine [cytoplasm]
   Genes: KLMA_10010

3118. antiport: H+ vs L-threonine [c]<=>[m] (r_1471_5_fwd)
   H+ [mitochondrion] + L-threonine [cytoplasm] → H+ [cytoplasm] + L-threonine [mitochondrion]
   Genes: KLMA_40087

3119. antiport: H+ vs L-threonine [c]<=>[m] (r_1471_5_rvs)
   H+ [cytoplasm] + L-threonine [mitochondrion] → H+ [mitochondrion] + L-threonine [cytoplasm]
   Genes: KLMA_40087

3120. antiport: H+ vs L-threonine [c]<=>[m] (r_1471_6_fwd)
   H+ [mitochondrion] + L-threonine [cytoplasm] → H+ [cytoplasm] + L-threonine [mitochondrion]
   Genes: KLMA_10789

3121. antiport: H+ vs L-threonine [c]<=>[m] (r_1471_6_rvs)
   H+ [cytoplasm] + L-threonine [mitochondrion] → H+ [mitochondrion] + L-threonine [cytoplasm]
   Genes: KLMA_10789

3122. antiport: H+ vs L-threonine [c]<=>[m] (r_1471_7_fwd)
   H+ [mitochondrion] + L-threonine [cytoplasm] → H+ [cytoplasm] + L-threonine [mitochondrion]
   Genes: KLMA_40627

3123. antiport: H+ vs L-threonine [c]<=>[m] (r_1471_7_rvs)
   H+ [cytoplasm] + L-threonine [mitochondrion] → H+ [mitochondrion] + L-threonine [cytoplasm]
   Genes: KLMA_40627

3124. antiport: H+ vs L-threonine [c]<=>[m] (r_1471_8_fwd)
   H+ [mitochondrion] + L-threonine [cytoplasm] → H+ [cytoplasm] + L-threonine [mitochondrion]
   Genes: KLMA_80071

3125. antiport: H+ vs L-threonine [c]<=>[m] (r_1471_8_rvs)
   H+ [cytoplasm] + L-threonine [mitochondrion] → H+ [mitochondrion] + L-threonine [cytoplasm]
   Genes: KLMA_80071

3126. antiport: H+ vs L-threonine [c]<=>[m] (r_1471_9_fwd)
   H+ [mitochondrion] + L-threonine [cytoplasm] → H+ [cytoplasm] + L-threonine [mitochondrion]
   Genes: KLMA_10009

3127. antiport: H+ vs L-threonine [c]<=>[m] (r_1471_9_rvs)
   H+ [cytoplasm] + L-threonine [mitochondrion] → H+ [mitochondrion] + L-threonine [cytoplasm]
   Genes: KLMA_10009

3128. antiport: H+ vs L-threonine [e]<=>[c] (r_1472_10_fwd)
   L-threonine [cytoplasm] + H+ [extracellular] → H+ [cytoplasm] + L-threonine [extracellular]
   Genes: KLMA_30001

3129. symport: H+, L-threonine [e]=>[c] (r_1376_11)
   H+ [extracellular] + L-threonine [extracellular] → H+ [cytoplasm] + L-threonine [cytoplasm]
   Genes: KLMA_50637

3130. antiport: H+ vs L-threonine [e]<=>[c] (r_1472_11_fwd)
   L-threonine [cytoplasm] + H+ [extracellular] → H+ [cytoplasm] + L-threonine [extracellular]
   Genes: KLMA_50001

3131. symport: H+, L-threonine [e]=>[c] (r_1376_12)
   H+ [extracellular] + L-threonine [extracellular] → H+ [cytoplasm] + L-threonine [cytoplasm]
   Genes: KLMA_10106

3132. antiport: H+ vs L-threonine [e]<=>[c] (r_1472_12_fwd)
   L-threonine [cytoplasm] + H+ [extracellular] → H+ [cytoplasm] + L-threonine [extracellular]
   Genes: KLMA_50327

3133. symport: H+, L-threonine [e]=>[c] (r_1376_13)
   H+ [extracellular] + L-threonine [extracellular] → H+ [cytoplasm] + L-threonine [cytoplasm]
   Genes: KLMA_60074

3134. antiport: H+ vs L-threonine [e]<=>[c] (r_1472_13_fwd)
   L-threonine [cytoplasm] + H+ [extracellular] → H+ [cytoplasm] + L-threonine [extracellular]
   Genes: KLMA_60558

3135. symport: H+, L-threonine [e]=>[c] (r_1376_14)
   H+ [extracellular] + L-threonine [extracellular] → H+ [cytoplasm] + L-threonine [cytoplasm]
   Genes: KLMA_10394

3136. antiport: H+ vs L-threonine [e]<=>[c] (r_1472_14_fwd)
   L-threonine [cytoplasm] + H+ [extracellular] → H+ [cytoplasm] + L-threonine [extracellular]
   Genes: KLMA_70001

3137. symport: H+, L-threonine [e]=>[c] (r_1376_15)
   H+ [extracellular] + L-threonine [extracellular] → H+ [cytoplasm] + L-threonine [cytoplasm]
   Genes: KLMA_10071

3138. antiport: H+ vs L-threonine [e]<=>[c] (r_1472_15_fwd)
   L-threonine [cytoplasm] + H+ [extracellular] → H+ [cytoplasm] + L-threonine [extracellular]
   Genes: KLMA_20366

3139. symport: H+, L-threonine [e]=>[c] (r_1376_16)
   H+ [extracellular] + L-threonine [extracellular] → H+ [cytoplasm] + L-threonine [cytoplasm]
   Genes: KLMA_80054

3140. antiport: H+ vs L-threonine [e]<=>[c] (r_1472_16_fwd)
   L-threonine [cytoplasm] + H+ [extracellular] → H+ [cytoplasm] + L-threonine [extracellular]
   Genes: KLMA_30073

3141. symport: H+, L-threonine [e]=>[c] (r_1376_17)
   H+ [extracellular] + L-threonine [extracellular] → H+ [cytoplasm] + L-threonine [cytoplasm]
   Genes: KLMA_30509

3142. antiport: H+ vs L-threonine [e]<=>[c] (r_1472_17_fwd)
   L-threonine [cytoplasm] + H+ [extracellular] → H+ [cytoplasm] + L-threonine [extracellular]
   Genes: KLMA_80416

3143. symport: H+, L-threonine [e]=>[c] (r_1376_18)
   H+ [extracellular] + L-threonine [extracellular] → H+ [cytoplasm] + L-threonine [cytoplasm]
   Genes: KLMA_10107

3144. antiport: H+ vs L-threonine [e]<=>[c] (r_1472_18_fwd)
   L-threonine [cytoplasm] + H+ [extracellular] → H+ [cytoplasm] + L-threonine [extracellular]
   Genes: KLMA_50233

3145. symport: H+, L-threonine [e]=>[c] (r_1376_19)
   H+ [extracellular] + L-threonine [extracellular] → H+ [cytoplasm] + L-threonine [cytoplasm]
   Genes: KLMA_80416

3146. antiport: H+ vs L-threonine [e]<=>[c] (r_1472_19_fwd)
   L-threonine [cytoplasm] + H+ [extracellular] → H+ [cytoplasm] + L-threonine [extracellular]
   Genes: KLMA_30276

3147. symport: H+, L-threonine [e]=>[c] (r_1376_2)
   H+ [extracellular] + L-threonine [extracellular] → H+ [cytoplasm] + L-threonine [cytoplasm]
   Genes: KLMA_70214

3148. antiport: H+ vs L-threonine [e]<=>[c] (r_1472_1_fwd)
   L-threonine [cytoplasm] + H+ [extracellular] → H+ [cytoplasm] + L-threonine [extracellular]
   Genes: KLMA_80174

3149. symport: H+, L-threonine [e]=>[c] (r_1376_20)
   H+ [extracellular] + L-threonine [extracellular] → H+ [cytoplasm] + L-threonine [cytoplasm]
   Genes: KLMA_30017

3150. antiport: H+ vs L-threonine [e]<=>[c] (r_1472_20_fwd)
   L-threonine [cytoplasm] + H+ [extracellular] → H+ [cytoplasm] + L-threonine [extracellular]
   Genes: KLMA_40096

3151. symport: H+, L-threonine [e]=>[c] (r_1376_21)
   H+ [extracellular] + L-threonine [extracellular] → H+ [cytoplasm] + L-threonine [cytoplasm]
   Genes: KLMA_60221

3152. antiport: H+ vs L-threonine [e]<=>[c] (r_1472_21_fwd)
   L-threonine [cytoplasm] + H+ [extracellular] → H+ [cytoplasm] + L-threonine [extracellular]
   Genes: KLMA_20544

3153. symport: H+, L-threonine [e]=>[c] (r_1376_22)
   H+ [extracellular] + L-threonine [extracellular] → H+ [cytoplasm] + L-threonine [cytoplasm]
   Genes: KLMA_50232

3154. antiport: H+ vs L-threonine [e]<=>[c] (r_1472_22_fwd)
   L-threonine [cytoplasm] + H+ [extracellular] → H+ [cytoplasm] + L-threonine [extracellular]
   Genes: KLMA_20151

3155. symport: H+, L-threonine [e]=>[c] (r_1376_23)
   H+ [extracellular] + L-threonine [extracellular] → H+ [cytoplasm] + L-threonine [cytoplasm]
   Genes: KLMA_30352

3156. antiport: H+ vs L-threonine [e]<=>[c] (r_1472_23_fwd)
   L-threonine [cytoplasm] + H+ [extracellular] → H+ [cytoplasm] + L-threonine [extracellular]
   Genes: KLMA_40084

3157. symport: H+, L-threonine [e]=>[c] (r_1376_24)
   H+ [extracellular] + L-threonine [extracellular] → H+ [cytoplasm] + L-threonine [cytoplasm]
   Genes: KLMA_50507

3158. antiport: H+ vs L-threonine [e]<=>[c] (r_1472_24_fwd)
   L-threonine [cytoplasm] + H+ [extracellular] → H+ [cytoplasm] + L-threonine [extracellular]
   Genes: KLMA_50139

3159. symport: H+, L-threonine [e]=>[c] (r_1376_25)
   H+ [extracellular] + L-threonine [extracellular] → H+ [cytoplasm] + L-threonine [cytoplasm]
   Genes: KLMA_10532

3160. antiport: H+ vs L-threonine [e]<=>[c] (r_1472_2_fwd)
   L-threonine [cytoplasm] + H+ [extracellular] → H+ [cytoplasm] + L-threonine [extracellular]
   Genes: KLMA_10519

3161. symport: H+, L-threonine [e]=>[c] (r_1376_26)
   H+ [extracellular] + L-threonine [extracellular] → H+ [cytoplasm] + L-threonine [cytoplasm]
   Genes: KLMA_10386

3162. antiport: H+ vs L-threonine [e]<=>[c] (r_1472_3_fwd)
   L-threonine [cytoplasm] + H+ [extracellular] → H+ [cytoplasm] + L-threonine [extracellular]
   Genes: KLMA_10008

3163. symport: H+, L-threonine [e]=>[c] (r_1376_27)
   H+ [extracellular] + L-threonine [extracellular] → H+ [cytoplasm] + L-threonine [cytoplasm]
   Genes: KLMA_70384

3164. antiport: H+ vs L-threonine [e]<=>[c] (r_1472_4_fwd)
   L-threonine [cytoplasm] + H+ [extracellular] → H+ [cytoplasm] + L-threonine [extracellular]
   Genes: KLMA_10010

3165. symport: H+, L-threonine [e]=>[c] (r_1376_28)
   H+ [extracellular] + L-threonine [extracellular] → H+ [cytoplasm] + L-threonine [cytoplasm]
   Genes: KLMA_80006

3166. antiport: H+ vs L-threonine [e]<=>[c] (r_1472_5_fwd)
   L-threonine [cytoplasm] + H+ [extracellular] → H+ [cytoplasm] + L-threonine [extracellular]
   Genes: KLMA_40087

3167. symport: H+, L-threonine [e]=>[c] (r_1376_29)
   H+ [extracellular] + L-threonine [extracellular] → H+ [cytoplasm] + L-threonine [cytoplasm]
   Genes: KLMA_80007

3168. antiport: H+ vs L-threonine [e]<=>[c] (r_1472_6_fwd)
   L-threonine [cytoplasm] + H+ [extracellular] → H+ [cytoplasm] + L-threonine [extracellular]
   Genes: KLMA_10789

3169. symport: H+, L-threonine [e]=>[c] (r_1376_3)
   H+ [extracellular] + L-threonine [extracellular] → H+ [cytoplasm] + L-threonine [cytoplasm]
   Genes: KLMA_10102

3170. antiport: H+ vs L-threonine [e]<=>[c] (r_1472_7_fwd)
   L-threonine [cytoplasm] + H+ [extracellular] → H+ [cytoplasm] + L-threonine [extracellular]
   Genes: KLMA_40627

3171. symport: H+, L-threonine [e]=>[c] (r_1376_30)
   H+ [extracellular] + L-threonine [extracellular] → H+ [cytoplasm] + L-threonine [cytoplasm]
   Genes: KLMA_60557

3172. antiport: H+ vs L-threonine [e]<=>[c] (r_1472_8_fwd)
   L-threonine [cytoplasm] + H+ [extracellular] → H+ [cytoplasm] + L-threonine [extracellular]
   Genes: KLMA_80071

3173. symport: H+, L-threonine [e]=>[c] (r_1376_4)
   H+ [extracellular] + L-threonine [extracellular] → H+ [cytoplasm] + L-threonine [cytoplasm]
   Genes: KLMA_70424

3174. antiport: H+ vs L-threonine [e]<=>[c] (r_1472_9_fwd)
   L-threonine [cytoplasm] + H+ [extracellular] → H+ [cytoplasm] + L-threonine [extracellular]
   Genes: KLMA_10009

3175. symport: H+, L-threonine [e]=>[c] (r_1376_5)
   H+ [extracellular] + L-threonine [extracellular] → H+ [cytoplasm] + L-threonine [cytoplasm]
   Genes: KLMA_80233

3176. symport: H+, L-threonine [e]=>[c] (r_1376_6)
   H+ [extracellular] + L-threonine [extracellular] → H+ [cytoplasm] + L-threonine [cytoplasm]
   Genes: KLMA_70152

3177. symport: H+, L-threonine [e]=>[c] (r_1376_7)
   H+ [extracellular] + L-threonine [extracellular] → H+ [cytoplasm] + L-threonine [cytoplasm]
   Genes: KLMA_80122

3178. symport: H+, L-threonine [e]=>[c] (r_1376_8)
   H+ [extracellular] + L-threonine [extracellular] → H+ [cytoplasm] + L-threonine [cytoplasm]
   Genes: KLMA_40123

3179. symport: H+, L-threonine [e]=>[c] (r_1376_9)
   H+ [extracellular] + L-threonine [extracellular] → H+ [cytoplasm] + L-threonine [cytoplasm]
   Genes: KLMA_10005

3180. antiport: H+ vs L-threonine [e]<=>[c] (r_1472_10_rvs)
   H+ [cytoplasm] + L-threonine [extracellular] → L-threonine [cytoplasm] + H+ [extracellular]
   Genes: KLMA_30001

3181. antiport: H+ vs L-threonine [e]<=>[c] (r_1472_11_rvs)
   H+ [cytoplasm] + L-threonine [extracellular] → L-threonine [cytoplasm] + H+ [extracellular]
   Genes: KLMA_50001

3182. antiport: H+ vs L-threonine [e]<=>[c] (r_1472_12_rvs)
   H+ [cytoplasm] + L-threonine [extracellular] → L-threonine [cytoplasm] + H+ [extracellular]
   Genes: KLMA_50327

3183. antiport: H+ vs L-threonine [e]<=>[c] (r_1472_13_rvs)
   H+ [cytoplasm] + L-threonine [extracellular] → L-threonine [cytoplasm] + H+ [extracellular]
   Genes: KLMA_60558

3184. antiport: H+ vs L-threonine [e]<=>[c] (r_1472_14_rvs)
   H+ [cytoplasm] + L-threonine [extracellular] → L-threonine [cytoplasm] + H+ [extracellular]
   Genes: KLMA_70001

3185. antiport: H+ vs L-threonine [e]<=>[c] (r_1472_15_rvs)
   H+ [cytoplasm] + L-threonine [extracellular] → L-threonine [cytoplasm] + H+ [extracellular]
   Genes: KLMA_20366

3186. antiport: H+ vs L-threonine [e]<=>[c] (r_1472_16_rvs)
   H+ [cytoplasm] + L-threonine [extracellular] → L-threonine [cytoplasm] + H+ [extracellular]
   Genes: KLMA_30073

3187. antiport: H+ vs L-threonine [e]<=>[c] (r_1472_17_rvs)
   H+ [cytoplasm] + L-threonine [extracellular] → L-threonine [cytoplasm] + H+ [extracellular]
   Genes: KLMA_80416

3188. antiport: H+ vs L-threonine [e]<=>[c] (r_1472_18_rvs)
   H+ [cytoplasm] + L-threonine [extracellular] → L-threonine [cytoplasm] + H+ [extracellular]
   Genes: KLMA_50233

3189. antiport: H+ vs L-threonine [e]<=>[c] (r_1472_19_rvs)
   H+ [cytoplasm] + L-threonine [extracellular] → L-threonine [cytoplasm] + H+ [extracellular]
   Genes: KLMA_30276

3190. antiport: H+ vs L-threonine [e]<=>[c] (r_1472_1_rvs)
   H+ [cytoplasm] + L-threonine [extracellular] → L-threonine [cytoplasm] + H+ [extracellular]
   Genes: KLMA_80174

3191. antiport: H+ vs L-threonine [e]<=>[c] (r_1472_20_rvs)
   H+ [cytoplasm] + L-threonine [extracellular] → L-threonine [cytoplasm] + H+ [extracellular]
   Genes: KLMA_40096

3192. antiport: H+ vs L-threonine [e]<=>[c] (r_1472_21_rvs)
   H+ [cytoplasm] + L-threonine [extracellular] → L-threonine [cytoplasm] + H+ [extracellular]
   Genes: KLMA_20544

3193. antiport: H+ vs L-threonine [e]<=>[c] (r_1472_22_rvs)
   H+ [cytoplasm] + L-threonine [extracellular] → L-threonine [cytoplasm] + H+ [extracellular]
   Genes: KLMA_20151

3194. antiport: H+ vs L-threonine [e]<=>[c] (r_1472_23_rvs)
   H+ [cytoplasm] + L-threonine [extracellular] → L-threonine [cytoplasm] + H+ [extracellular]
   Genes: KLMA_40084

3195. antiport: H+ vs L-threonine [e]<=>[c] (r_1472_24_rvs)
   H+ [cytoplasm] + L-threonine [extracellular] → L-threonine [cytoplasm] + H+ [extracellular]
   Genes: KLMA_50139

3196. antiport: H+ vs L-threonine [e]<=>[c] (r_1472_2_rvs)
   H+ [cytoplasm] + L-threonine [extracellular] → L-threonine [cytoplasm] + H+ [extracellular]
   Genes: KLMA_10519

3197. antiport: H+ vs L-threonine [e]<=>[c] (r_1472_3_rvs)
   H+ [cytoplasm] + L-threonine [extracellular] → L-threonine [cytoplasm] + H+ [extracellular]
   Genes: KLMA_10008

3198. antiport: H+ vs L-threonine [e]<=>[c] (r_1472_4_rvs)
   H+ [cytoplasm] + L-threonine [extracellular] → L-threonine [cytoplasm] + H+ [extracellular]
   Genes: KLMA_10010

3199. antiport: H+ vs L-threonine [e]<=>[c] (r_1472_5_rvs)
   H+ [cytoplasm] + L-threonine [extracellular] → L-threonine [cytoplasm] + H+ [extracellular]
   Genes: KLMA_40087

3200. antiport: H+ vs L-threonine [e]<=>[c] (r_1472_6_rvs)
   H+ [cytoplasm] + L-threonine [extracellular] → L-threonine [cytoplasm] + H+ [extracellular]
   Genes: KLMA_10789

3201. antiport: H+ vs L-threonine [e]<=>[c] (r_1472_7_rvs)
   H+ [cytoplasm] + L-threonine [extracellular] → L-threonine [cytoplasm] + H+ [extracellular]
   Genes: KLMA_40627

3202. antiport: H+ vs L-threonine [e]<=>[c] (r_1472_8_rvs)
   H+ [cytoplasm] + L-threonine [extracellular] → L-threonine [cytoplasm] + H+ [extracellular]
   Genes: KLMA_80071

3203. antiport: H+ vs L-threonine [e]<=>[c] (r_1472_9_rvs)
   H+ [cytoplasm] + L-threonine [extracellular] → L-threonine [cytoplasm] + H+ [extracellular]
   Genes: KLMA_10009

3204. diffusion: L-sorbose[e]<=>[c] (r_1665)
   L-sorbose [extracellular] ⇌ L-sorbose [cytoplasm]

3205. diffusion: NADPH [c]<=>[r] (r_1677)
   NADPH [cytoplasm] ⇌ NADPH[endoplasmic reticulum]

3206. diffusion: nitrate [m]=>[c] (r_1679)
   nitrate [mitochondrion] → nitrate [cytoplasm]
   Genes: KLMA_30208

3207. diffusion: nitrate [e]<=>[c] (r_1678_1_rvs)
   nitrate [cytoplasm] → nitrate [extracellular]
   Genes: KLMA_20691

3208. diffusion: nitrate [e]<=>[c] (r_1678_1_fwd)
   nitrate [extracellular] → nitrate [cytoplasm]
   Genes: KLMA_20691

3209. diffusion: nitrate [e]<=>[c] (r_1678_2_rvs)
   nitrate [cytoplasm] → nitrate [extracellular]
   Genes: KLMA_60323

3210. diffusion: nitrate [e]<=>[c] (r_1678_2_fwd)
   nitrate [extracellular] → nitrate [cytoplasm]
   Genes: KLMA_60323

3211. diffusion: nitrate [e]<=>[c] (r_1678_3_rvs)
   nitrate [cytoplasm] → nitrate [extracellular]
   Genes: KLMA_20459

3212. diffusion: nitrate [e]<=>[c] (r_1678_3_fwd)
   nitrate [extracellular] → nitrate [cytoplasm]
   Genes: KLMA_20459

3213. diffusion: nitrate [e]<=>[c] (r_1678_4_rvs)
   nitrate [cytoplasm] → nitrate [extracellular]
   Genes: KLMA_80367

3214. diffusion: nitrate [e]<=>[c] (r_1678_4_fwd)
   nitrate [extracellular] → nitrate [cytoplasm]
   Genes: KLMA_80367

3215. diffusion: nitrate [e]<=>[c] (r_1678_5_rvs)
   nitrate [cytoplasm] → nitrate [extracellular]
   Genes: KLMA_50592

3216. diffusion: nitrate [e]<=>[c] (r_1678_5_fwd)
   nitrate [extracellular] → nitrate [cytoplasm]
   Genes: KLMA_50592

3217. diffusion: nitrate [e]<=>[c] (r_1678_6_rvs)
   nitrate [cytoplasm] → nitrate [extracellular]
   Genes: KLMA_10712

3218. diffusion: nitrate [e]<=>[c] (r_1678_6_fwd)
   nitrate [extracellular] → nitrate [cytoplasm]
   Genes: KLMA_10712

3219. diffusion: nitrate [e]<=>[c] (r_1678_7_rvs)
   nitrate [cytoplasm] → nitrate [extracellular]
   Genes: KLMA_50274

3220. diffusion: nitrate [e]<=>[c] (r_1678_7_fwd)
   nitrate [extracellular] → nitrate [cytoplasm]
   Genes: KLMA_50274

3221. diffusion: NMN[e]=>[c] (r_1681)
   NMN [extracellular] → NMN [cytoplasm]

3222. diffusion: octanoate[e]<=>[c] (r_1685)
   octanoate [extracellular] ⇌ octanoate [cytoplasm]

3223. active diffusion: octanoate [c]=>[m] (r_1286_1)
   H2O [mitochondrion] + ATP [mitochondrion] + octanoate [cytoplasm] → H+ [mitochondrion] + ADP [mitochondrion] + phosphate [mitochondrion] + octanoate [mitochondrion]
   Genes: KLMA_10257

3224. active diffusion: octanoate [m]=>[c] (r_1287_1)
   H2O [mitochondrion] + ATP [mitochondrion] + octanoate [mitochondrion] → H+ [mitochondrion] + ADP [mitochondrion] + phosphate [mitochondrion] + octanoate [cytoplasm]
   Genes: KLMA_80322

3225. active diffusion: octanoate [c]=>[m] (r_1286_2)
   H2O [mitochondrion] + ATP [mitochondrion] + octanoate [cytoplasm] → H+ [mitochondrion] + ADP [mitochondrion] + phosphate [mitochondrion] + octanoate [mitochondrion]
   Genes: KLMA_70251

3226. active diffusion: octanoate [m]=>[c] (r_1287_10)
   H2O [mitochondrion] + ATP [mitochondrion] + octanoate [mitochondrion] → H+ [mitochondrion] + ADP [mitochondrion] + phosphate [mitochondrion] + octanoate [cytoplasm]
   Genes: KLMA_10811

3227. active diffusion: octanoate [c]=>[m] (r_1286_3)
   H2O [mitochondrion] + ATP [mitochondrion] + octanoate [cytoplasm] → H+ [mitochondrion] + ADP [mitochondrion] + phosphate [mitochondrion] + octanoate [mitochondrion]
   Genes: KLMA_40573

3228. active diffusion: octanoate [m]=>[c] (r_1287_11)
   H2O [mitochondrion] + ATP [mitochondrion] + octanoate [mitochondrion] → H+ [mitochondrion] + ADP [mitochondrion] + phosphate [mitochondrion] + octanoate [cytoplasm]
   Genes: KLMA_20093

3229. diffusion: octanoate [c]=>[m] (r_1682)
   octanoate [cytoplasm] → octanoate [mitochondrion]
   Genes: KLMA_60104

3230. active diffusion: octanoate [m]=>[c] (r_1287_12)
   H2O [mitochondrion] + ATP [mitochondrion] + octanoate [mitochondrion] → H+ [mitochondrion] + ADP [mitochondrion] + phosphate [mitochondrion] + octanoate [cytoplasm]
   Genes: KLMA_50087

3231. diffusion: octanoate [m]<=>[c] (r_1683_rvs)
   octanoate [cytoplasm] → octanoate [mitochondrion]
   Genes: KLMA_50482

3232. active diffusion: octanoate [m]=>[c] (r_1287_13)
   H2O [mitochondrion] + ATP [mitochondrion] + octanoate [mitochondrion] → H+ [mitochondrion] + ADP [mitochondrion] + phosphate [mitochondrion] + octanoate [cytoplasm]
   Genes: KLMA_10353

3233. active diffusion: octanoate [m]=>[c] (r_1287_14)
   H2O [mitochondrion] + ATP [mitochondrion] + octanoate [mitochondrion] → H+ [mitochondrion] + ADP [mitochondrion] + phosphate [mitochondrion] + octanoate [cytoplasm]
   Genes: KLMA_60294

3234. active diffusion: octanoate [m]=>[c] (r_1287_15)
   H2O [mitochondrion] + ATP [mitochondrion] + octanoate [mitochondrion] → H+ [mitochondrion] + ADP [mitochondrion] + phosphate [mitochondrion] + octanoate [cytoplasm]
   Genes: KLMA_50195

3235. active diffusion: octanoate [m]=>[c] (r_1287_16)
   H2O [mitochondrion] + ATP [mitochondrion] + octanoate [mitochondrion] → H+ [mitochondrion] + ADP [mitochondrion] + phosphate [mitochondrion] + octanoate [cytoplasm]
   Genes: KLMA_20731

3236. active diffusion: octanoate [m]=>[c] (r_1287_17)
   H2O [mitochondrion] + ATP [mitochondrion] + octanoate [mitochondrion] → H+ [mitochondrion] + ADP [mitochondrion] + phosphate [mitochondrion] + octanoate [cytoplasm]
   Genes: KLMA_70202

3237. active diffusion: octanoate [m]=>[c] (r_1287_18)
   H2O [mitochondrion] + ATP [mitochondrion] + octanoate [mitochondrion] → H+ [mitochondrion] + ADP [mitochondrion] + phosphate [mitochondrion] + octanoate [cytoplasm]
   Genes: KLMA_40309

3238. active diffusion: octanoate [m]=>[c] (r_1287_19)
   H2O [mitochondrion] + ATP [mitochondrion] + octanoate [mitochondrion] → H+ [mitochondrion] + ADP [mitochondrion] + phosphate [mitochondrion] + octanoate [cytoplasm]
   Genes: KLMA_40459

3239. active diffusion: octanoate [m]=>[c] (r_1287_2)
   H2O [mitochondrion] + ATP [mitochondrion] + octanoate [mitochondrion] → H+ [mitochondrion] + ADP [mitochondrion] + phosphate [mitochondrion] + octanoate [cytoplasm]
   Genes: KLMA_30456

3240. active diffusion: octanoate [m]=>[c] (r_1287_3)
   H2O [mitochondrion] + ATP [mitochondrion] + octanoate [mitochondrion] → H+ [mitochondrion] + ADP [mitochondrion] + phosphate [mitochondrion] + octanoate [cytoplasm]
   Genes: KLMA_40511

3241. active diffusion: octanoate [m]=>[c] (r_1287_4)
   H2O [mitochondrion] + ATP [mitochondrion] + octanoate [mitochondrion] → H+ [mitochondrion] + ADP [mitochondrion] + phosphate [mitochondrion] + octanoate [cytoplasm]
   Genes: KLMA_60198

3242. active diffusion: octanoate [m]=>[c] (r_1287_5)
   H2O [mitochondrion] + ATP [mitochondrion] + octanoate [mitochondrion] → H+ [mitochondrion] + ADP [mitochondrion] + phosphate [mitochondrion] + octanoate [cytoplasm]
   Genes: KLMA_70295

3243. active diffusion: octanoate [m]=>[c] (r_1287_6)
   H2O [mitochondrion] + ATP [mitochondrion] + octanoate [mitochondrion] → H+ [mitochondrion] + ADP [mitochondrion] + phosphate [mitochondrion] + octanoate [cytoplasm]
   Genes: KLMA_20626

3244. active diffusion: octanoate [m]=>[c] (r_1287_7)
   H2O [mitochondrion] + ATP [mitochondrion] + octanoate [mitochondrion] → H+ [mitochondrion] + ADP [mitochondrion] + phosphate [mitochondrion] + octanoate [cytoplasm]
   Genes: KLMA_80337

3245. active diffusion: octanoate [m]=>[c] (r_1287_8)
   H2O [mitochondrion] + ATP [mitochondrion] + octanoate [mitochondrion] → H+ [mitochondrion] + ADP [mitochondrion] + phosphate [mitochondrion] + octanoate [cytoplasm]
   Genes: KLMA_50550

3246. active diffusion: octanoate [m]=>[c] (r_1287_9)
   H2O [mitochondrion] + ATP [mitochondrion] + octanoate [mitochondrion] → H+ [mitochondrion] + ADP [mitochondrion] + phosphate [mitochondrion] + octanoate [cytoplasm]
   Genes: KLMA_20424

3247. diffusion: octanoate [m]<=>[c] (r_1683_fwd)
   octanoate [mitochondrion] → octanoate [cytoplasm]
   Genes: KLMA_50482

3248. diffusion: octanoate [m]=>[c] (r_1684)
   octanoate [mitochondrion] → octanoate [cytoplasm]
   Genes: KLMA_20433

3249. diffusion: oxygen [c]<=>[m] (r_1688)
   oxygen [cytoplasm] ⇌ oxygen [mitochondrion]

3250. diffusion: oxygen [e]<=>[c] (r_1689)
   oxygen [extracellular] ⇌ oxygen [cytoplasm]

3251. diffusion: phenylacetaldehyde[c]<=>[e] (r_1694)
   phenylacetaldehyde [cytoplasm] ⇌ phenylacetaldehyde [extracellular]

3252. diffusion: phosphate [e]<=>[c] (r_1695_1_fwd)
   phosphate [cytoplasm] → phosphate [extracellular]
   Genes: KLMA_20691

3253. diffusion: phosphate [e]<=>[c] (r_1695_1_rvs)
   phosphate [extracellular] → phosphate [cytoplasm]
   Genes: KLMA_20691

3254. diffusion: phosphate [e]<=>[c] (r_1695_2_fwd)
   phosphate [cytoplasm] → phosphate [extracellular]
   Genes: KLMA_20459

3255. diffusion: phosphate [e]<=>[c] (r_1695_2_rvs)
   phosphate [extracellular] → phosphate [cytoplasm]
   Genes: KLMA_20459

3256. diffusion: phosphate [e]<=>[c] (r_1695_3_fwd)
   phosphate [cytoplasm] → phosphate [extracellular]
   Genes: KLMA_80367

3257. diffusion: phosphate [e]<=>[c] (r_1695_3_rvs)
   phosphate [extracellular] → phosphate [cytoplasm]
   Genes: KLMA_80367

3258. diffusion: phosphate [e]<=>[c] (r_1695_4_fwd)
   phosphate [cytoplasm] → phosphate [extracellular]
   Genes: KLMA_50592

3259. diffusion: phosphate [e]<=>[c] (r_1695_4_rvs)
   phosphate [extracellular] → phosphate [cytoplasm]
   Genes: KLMA_50592

3260. diffusion: phosphate [e]<=>[c] (r_1695_5_fwd)
   phosphate [cytoplasm] → phosphate [extracellular]
   Genes: KLMA_10712

3261. diffusion: phosphate [e]<=>[c] (r_1695_5_rvs)
   phosphate [extracellular] → phosphate [cytoplasm]
   Genes: KLMA_10712

3262. diffusion: phosphate [e]<=>[c] (r_1695_6_fwd)
   phosphate [cytoplasm] → phosphate [extracellular]
   Genes: KLMA_50274

3263. diffusion: phosphate [e]<=>[c] (r_1695_6_rvs)
   phosphate [extracellular] → phosphate [cytoplasm]
   Genes: KLMA_50274

3264. diffusion: phosphate [e]=>[c] (r_1696)
   phosphate [extracellular] → phosphate [cytoplasm]
   Genes: KLMA_40337

3265. diffusion: phosphatidate [m]<=>[c] (r_1697)
   phosphatidate [mitochondrion] ⇌ phosphatidate [cytoplasm]

3266. diffusion: phosphatidyl-L-serine [c]<=>[m] (r_1698)
   phosphatidyl-L-serine [cytoplasm] ⇌ phosphatidyl-L-serine [mitochondrion]

3267. diffusion: phosphatidylethanolamine [m]<=>[c] (r_1699)
   phosphatidylethanolamine [mitochondrion] ⇌ phosphatidylethanolamine [cytoplasm]

3268. transport phosphatidylethanolamine[c]to[er] (phosphatidylethanolamine[c]_[er]exchange)
   phosphatidylethanolamine[endoplasmic reticulum] ⇌ phosphatidylethanolamine [cytoplasm]

3269. diffusion: protein asparagine [c]<=>[r] (r_1701)
   protein asparagine [cytoplasm] ⇌ protein asparagine[endoplasmic reticulum]

3270. diffusion: riboflavin [e]=>[c] (r_1703_1)
   riboflavin [extracellular] → riboflavin [cytoplasm]
   Genes: KLMA_60256

3271. diffusion: riboflavin [e]=>[c] (r_1703_2)
   riboflavin [extracellular] → riboflavin [cytoplasm]
   Genes: KLMA_10295

3272. diffusion: riboflavin [e]=>[c] (r_1703_3)
   riboflavin [extracellular] → riboflavin [cytoplasm]
   Genes: KLMA_30310

3273. diffusion: riboflavin [e]=>[c] (r_1703_4)
   riboflavin [extracellular] → riboflavin [cytoplasm]
   Genes: KLMA_70459

3274. diffusion: riboflavin [e]=>[c] (r_1703_5)
   riboflavin [extracellular] → riboflavin [cytoplasm]
   Genes: KLMA_80179

3275. diffusion: riboflavin [e]=>[c] (r_1703_6)
   riboflavin [extracellular] → riboflavin [cytoplasm]
   Genes: KLMA_20326

3276. diffusion: S-adenosyl-L-methionine [m]=>[c] (r_1704)
   S-adenosyl-L-methionine [mitochondrion] → S-adenosyl-L-methionine [cytoplasm]
   Genes: KLMA_30208

3277. diffusion: sulphite[c]=>[e] (r_1709)
   sulphite [cytoplasm] → sulphite [extracellular]
   Genes: KLMA_10788

3278. diffusion: taurine[c]<=>[e] (r_1710)
   taurine [cytoplasm] ⇌ taurine [extracellular]

3279. diffusion: TDP [m]=>[c] (r_1711)
   TDP [mitochondrion] → TDP [cytoplasm]
   Genes: KLMA_30208

3280. diffusion: thymidine[e]=>[c] (r_1712)
   thymidine [extracellular] → thymidine [cytoplasm]

3281. diffusion: xanthosine[e]=>[c] (r_1721)
   xanthosine [extracellular] → xanthosine [cytoplasm]

3282. SAM transporting into nucleus (r_1920)
   NADPH [cytoplasm] → NADPH [nucleus]

3283. SAM transporting from nucleus (r_1921)
   NADPH [nucleus] → NADPH [cytoplasm]

3284. GTP transporting into nucleus (r_1926)
   GTP [cytoplasm] → GTP [nucleus]

3285. GTP transporting from nucleus (r_1927)
   GTP [nucleus] → GTP [cytoplasm]

3286. GTP transporting into er (r_1928)
   GTP [cytoplasm] → GTP [endoplasmic reticulum]

3287. GTP transporting from er (r_1929)
   GTP [endoplasmic reticulum] → GTP [cytoplasm]

3288. GTP transporting into g (r_1930)
   GTP [cytoplasm] → GTP[Golgi] [Golgi]

3289. GTP transporting from g (r_1931)
   GTP[Golgi] [Golgi] → GTP [cytoplasm]

3290. diphosphate transporting into nucleus (r_1932)
   diphosphate [cytoplasm] → diphosphate [nucleus]

3291. diphosphate transporting from nucleus (r_1933)
   diphosphate [nucleus] → diphosphate [cytoplasm]

3292. phosphate transporting into nucleus (r_1934)
   phosphate [cytoplasm] → phosphate [nucleus]

3293. phosphate transporting from nucleus (r_1935)
   phosphate [nucleus] → phosphate [cytoplasm]

3294. GDP transporting into mitochondrion (r_1941)
   GDP [cytoplasm] → GDP [mitochondrion]

3295. GDP transporting into er (r_1942)
   GDP [cytoplasm] → GDP [endoplasmic reticulum]

3296. GDP transporting from er (r_1943)
   GDP [endoplasmic reticulum] → GDP [cytoplasm]

3297. GDP transporting into g (r_1944)
   GDP [cytoplasm] → GDP[Golgi] [Golgi]

3298. GDP transporting from g (r_1945)
   GDP[Golgi] [Golgi] → GDP [cytoplasm]

3299. CMP transporting into mitochondrion (r_1946)
   CMP [cytoplasm] → CMP [mitochondrion]

3300. ADP transporting into mitochondrion (r_1948)
   ADP [cytoplasm] → ADP [mitochondrion]

3301. prenyl diphosphate transporting into mitochondrion (r_1950)
   prenyl diphosphate [cytoplasm] → prenyl diphosphate [mitochondrion]

3302. M5-DLO FLippase (r_1968)
   Mannose(5)GlucoseNAc(2)-PP-dolichol [cytoplasm] ⇌ Mannose(5)GlucoseNAc(2)-PP-dolichol [endoplasmic reticulum]

3303. GPD FLippase (r_1975)
   dolichyl beta-D-glucosyl phosphate [cytoplasm] → dolichyl beta-D-glucosyl phosphate[endoplasmic reticulum]

3304. Dolichyldiphosphatase (r_1979)
   Dolichyl diphosphate [endoplasmic reticulum] → dolichyl phosphate[endoplasmic reticulum] + phosphate [endoplasmic reticulum]

3305. phospate transport (r_1980)
   phosphate [endoplasmic reticulum] ⇌ phosphate [cytoplasm]

3306. fadH2 transport (r_1983)
   FADH2 [cytoplasm] → FADH2 [endoplasmic reticulum]

3307. fad transport (r_1984)
   FAD [endoplasmic reticulum] → FAD [cytoplasm]

3308. transport_h2o2 from c to er (r_1989)
   hydrogen peroxide [endoplasmic reticulum] ⇌ hydrogen peroxide [cytoplasm]

3309. GPI-anchor assembly (r_1992)
   6-(alpha-D-glucosaminyl)-1-phosphatidyl-1D-myo-inositol [cytoplasm] → 6-(alpha-D-glucosaminyl)-1-phosphatidyl-1D-myo-inositol [endoplasmic reticulum]